AGORA2 Acinetobacter baumannii NIPH 335: Lipopolysaccharide biosynthesis
Organism: Acinetobacter baumannii NIPH 335
30 reactions and 11 genes.

1. 3-deoxy-D-manno-octulosonic-acid 8-phosphate synthease, reversible, EC 2.5.1.55
   D-Arabinose 5-phosphate + Water + Phosphoenolpyruvate ⇌ 3-Deoxy-D-manno-octulosonate 8-phosphate + hydrogenphosphate  (cytosol)
   Genes: F920_RS12585

2. 3-deoxy-manno-octulosonate-8-phosphatase, EC 3.1.3.45
   Water + 3-Deoxy-D-manno-octulosonate 8-phosphate → 3-Deoxy-D-manno-2-octulosonate + hydrogenphosphate  (cytosol)
   Genes: F920_RS15890

3. 3-deoxy-manno-octulosonate cytidylyltransferase, EC 2.7.7.38
   CTP + 3-Deoxy-D-manno-2-octulosonate → CMP-3-deoxy-D-manno-octulosonate + Diphosphate  (cytosol)
   Genes: F920_RS14260

4. 3-deoxy-D-manno-octulosonic acid transferase, EC 2.4.99.13
   CMP-3-deoxy-D-manno-octulosonate + KDO-lipid IV(A) ⇌ CMP + proton + KDO(2)-lipid IV(A)  (cytosol)

5. Endotoxin Synthesis (lauroyl transferase), EC 2.3.1.-
   Dodecanoyl-ACP (n-C12:0ACP) + KDO(2)-lipid IV(A) → acyl carrier protein + KDO(2)-lipid IV(A) with laurate  (cytosol)
   Genes: F920_RS15800 or F920_RS20735 or F920_RS08955

6. Endotoxin Synthesis (myristoyl transferase), EC 2.3.1.-
   KDO(2)-lipid IV(A) with laurate + Myristoyl-ACP (n-C14:0ACP) → acyl carrier protein + KDO(2)-lipid (A)  (cytosol)

7. heptosyltransferase I (LPS core synthesis), EC 2.4.1.-
   ADP-L-glycero-D-manno-heptose + KDO(2)-lipid (A) → ADP + proton + heptosyl-kdo2-lipidA  (cytosol)

8. heptosyltransferase II (LPS core synthesis), EC 2.4.1.-
   ADP-L-glycero-D-manno-heptose + heptosyl-kdo2-lipidA → ADP + proton + heptosyl-heptosyl-kdo2-lipidA  (cytosol)

9. LPS heptose kinase I (LPS core synthesis), EC 2.7.1.166
   ATP + heptosyl-heptosyl-kdo2-lipidA → ADP + proton + phospho-heptosyl-heptosyl-kdo2-lipidA  (cytosol)

10. heptosyltransferase III (LPS core synthesis), EC 2.4.1.-
   ADP-L-glycero-D-manno-heptose + phospho-heptosyl-heptosyl-kdo2-lipidA → ADP + proton + heptosyl-phospho-heptosyl-heptosyl-kdo2-lipidA  (cytosol)

11. LPS heptose kinase II (LPS core synthesis), EC 2.7.1.167
   ATP + heptosyl-phospho-heptosyl-heptosyl-kdo2-lipidA → ADP + proton + phospho-heptosyl-phospho-heptosyl-heptosyl-kdo2-lipidA  (cytosol)

12. 3-deoxy-D-manno-octulosonic acid transferase III (LPS core biosynthesis), EC 2.4.99.12
   CMP-3-deoxy-D-manno-octulosonate + phospho-heptosyl-phospho-heptosyl-heptosyl-kdo2-lipidA → CMP + proton + kdo-phospho-heptosyl-phospho-heptosyl-heptosyl-kdo2-lipidA  (cytosol)

13. rhamnosyltransferase I (LPS core biosynthesis), EC 2.4.1.-
   dTDP-L-rhamnose + kdo-phospho-heptosyl-phospho-heptosyl-heptosyl-kdo2-lipidA → dTDP + proton + inner core oligosaccharide lipid A (E coli)  (cytosol)

14. glucosyltransferase I (LPS core synthesis), EC 2.4.1.-
   inner core oligosaccharide lipid A (E coli) + UDPglucose → glucosyl-inner core oligosaccharide lipid A + proton + UDP  (cytosol)

15. galactosyltransferase I (LPS core synthesis), EC 2.4.1.-
   glucosyl-inner core oligosaccharide lipid A + UDPglucose → galactosyl-glucosyl-inner core oligosaccharide lipid A + proton + UDP  (cytosol)

16. glucosyltransferase II (LPS core synthesis), EC 2.4.1.-
   galactosyl-glucosyl-inner core oligosaccharide lipid A + UDPglucose → glucosyl-galactosyl-glucosyl-inner core oligosaccharide lipid A + proton + UDP  (cytosol)

17. glucosyltransferase III (LPS core synthesis), EC 2.4.1.-
   glucosyl-galactosyl-glucosyl-inner core oligosaccharide lipid A + UDPglucose → glucosyl-glucosyl-galactosyl-glucosyl-inner core oligosaccharide lipid A + proton + UDP  (cytosol)

18. heptosyltransferase IV (LPS core synthesis), EC 2.4.1.56
   ADP-L-glycero-D-manno-heptose + glucosyl-glucosyl-galactosyl-glucosyl-inner core oligosaccharide lipid A → ADP + core oligosaccharide lipid A + proton  (cytosol)

19. 3-deoxy-D-manno-octulosonic acid transferase, EC 2.4.99.12
   CMP-3-deoxy-D-manno-octulosonate + 2,3,23-Tetrakis(beta-hydroxymyristoyl)-D-glucosaminyl-1,6-beta-D-glucosamine 1,4-bisphosphate → CMP + proton + KDO-lipid IV(A)  (cytosol)

20. sedoheptulose 7-phosphate isomerase (reversible), EC 5.3.1.-
   Sedoheptulose 7-phosphate ⇌ D-Glycero-D-manno-heptose 7-phosphate  (cytosol)

21. D-glycero-D-manno-heptose 7-phosphate kinase, EC 2.7.1.167, 2.7.7.70
   ATP + D-Glycero-D-manno-heptose 7-phosphate → ADP + D-Glycero-D-manno-heptose 1,7-bisphosphate + proton  (cytosol)

22. D-glycero-D-manno-heptose 1,7-bisphosphate phosphatase, EC 3.1.3.82, 3.1.3.83
   D-Glycero-D-manno-heptose 1,7-bisphosphate + Water → D-Glycero-D-manno-heptose 1-phosphate + hydrogenphosphate  (cytosol)

23. D-glycero-D-manno-hepose 1-phosphate adenyltransferase, EC 2.7.1.167, 2.7.7.70
   ATP + D-Glycero-D-manno-heptose 1-phosphate + proton → ADP-D-glycero-D-manno-heptose + Diphosphate  (cytosol)

24. ADP-D-glycero-D-manno-heptose epimerase, EC 5.1.3.20
   ADP-D-glycero-D-manno-heptose → ADP-L-glycero-D-manno-heptose  (cytosol)

25. dTDP-4-dehydrorhamnose reductase, reversible, EC 1.1.1.133
   dTDP-4-dehydro-6-deoxy-L-mannose(2-) + proton + Nicotinamide adenine dinucleotide phosphate - reduced ⇌ dTDP-L-rhamnose + Nicotinamide adenine dinucleotide phosphate  (cytosol)

26. UDP-3-O-acetylglucosamine deacetylase, EC 3.5.1.108
   Water + UDP-3-O-(3-hydroxytetradecanoyl)-N-acetylglucosamine → Acetate + UDP-3-O-(3-hydroxytetradecanoyl)-D-glucosamine  (cytosol)
   Genes: F920_RS05275

27. UDP-3-O-(3-hydroxymyristoyl)glucosamine acyltransferase, EC 2.3.1.191
   (R)-3-Hydroxytetradecanoyl-[acyl-carrier protein] + UDP-3-O-(3-hydroxytetradecanoyl)-D-glucosamine → acyl carrier protein + proton + UDP-2,3-bis(3-hydroxytetradecanoyl)glucosamine  (cytosol)
   Genes: F920_RS12195

28. Lipid A disaccaride synthase, EC 2.4.1.182
   2,3-Bis(3-hydroxytetradecanoyl)-beta-D-glucosaminyl 1-phosphate + UDP-2,3-bis(3-hydroxytetradecanoyl)glucosamine → proton + Lipid A Disaccharide + UDP  (cytosol)
   Genes: F920_RS13800

29. Tetraacyldisaccharide 4kinase, EC 2.7.1.130
   ATP + Lipid A Disaccharide → ADP + proton + 2,3,23-Tetrakis(beta-hydroxymyristoyl)-D-glucosaminyl-1,6-beta-D-glucosamine 1,4-bisphosphate  (cytosol)
   Genes: F920_RS14265

30. UDP-sugar hydrolase, EC 3.6.1.45
   Water + UDP-2,3-bis(3-hydroxytetradecanoyl)glucosamine → 2 proton + 2,3-Bis(3-hydroxytetradecanoyl)-beta-D-glucosaminyl 1-phosphate + UMP  (cytosol)
   Genes: F920_RS11610